One subsystem of SRR9221975.asm1 (Gibbons-Lab/2021_microbiome_course_data), a genome-scale metabolic model of an organism or community that the file does not name: 4 reactions and 4 genes.
The model file names no subsystems; reactions are grouped by the subsystem or pathway that their identifiers have in BiGG, VMH, KEGG or MetaCyc, so a group may be only a fragment of its pathway.

reaction | equation | compartment | EC | gene rule | PMID
Malic enzyme (NAD) | L-Malate + NAD+ -> CO2 + NADH + Pyruvate | cytosol | 1.1.1.38, 1.1.1.39 | k79_99_19 | -
Malic enzyme (NADP) | L-Malate + NADP+ -> CO2 + NADPH + Pyruvate | cytosol | 1.1.1.40 | k79_99_19 | -
Inorganic diphosphatase | H2O + Diphosphate -> H+ + 2 Phosphate | cytosol | 3.6.1.1 | k79_33_18 or k79_63_35 or k79_71_48 | -
Inorganic triphosphatase | H2O + Inorganic triphosphate -> H+ + Phosphate + Diphosphate | cytosol | 3.6.1.25 | k79_63_35 or k79_71_48 | -

Genes: k79_99_19, k79_33_18, k79_63_35, k79_71_48

Subsystem: Anaplerotic Reactions